One subsystem of AGORA2 Comamonas testosteroni KF 1, a genome-scale metabolic model of Comamonas testosteroni KF 1, version 2.01: 3 reactions and 4 genes.

1. Adenine Phosphoribosyltransferase, EC 2.4.2.7, 2.4.2.8
   Adenine + 5-Phospho-alpha-D-ribose 1-diphosphate → AMP + Diphosphate  (cytosol)
   Genes: CTESDRAFT_RS25875
   Rhea 16612; KEGG R00190; MetaNetX MNXR95482

2. Guanine Phosphoribosyltransferase, EC 2.4.2.22, 2.4.2.7, 2.4.2.8
   Guanine + 5-Phospho-alpha-D-ribose 1-diphosphate → GMP + Diphosphate  (cytosol)
   Genes: CTESDRAFT_RS06875
   Rhea 25427; KEGG R01229; MetaNetX MNXR100409

3. uracil phosphoribosyltransferase, EC 2.4.2.9
   5-Phospho-alpha-D-ribose 1-diphosphate + uracil → Diphosphate + UMP  (cytosol)
   Genes: (CTESDRAFT_RS02805 or CTESDRAFT_RS08595) and CTESDRAFT_RS02805
   KEGG R00966; MetaNetX MNXR105142

Subsystem: Nucleotide salvage pathway